Reactions with no subsystem in Methylobacterium sp. Leaf92 (part 3 of 3)
Subsystem of Methylobacterium_sp__Leaf92_SEED_model (roschlec/phdproject), a genome-scale metabolic model of Methylobacterium sp. Leaf92. It holds 468 reactions and 357 genes.

299. 5-methyl-3-hydroxy-hexanoyl-ACP hydro-lyase, EC 4.2.1.0
   5-methyl-3-hydroxy-hexanoyl-ACP => 5-methyl-trans-hex-2-enoyl-ACP + H2O  (cytosol_0)
   Genes: unknown gene

300. 5-methyl-trans-hex-2-enoyl-ACP:NADP+ oxidoreductase (A-specific), EC 1.3.1.0
   NADPH + H+ + 5-methyl-trans-hex-2-enoyl-ACP => NADP + 5-methyl-hexanoyl-ACP  (cytosol_0)
   Genes: fig|1736248.4.peg.4893

301. 5-methyl-trans-hex-2-enoyl-ACP:NAD+ oxidoreductase (A-specific), EC 1.3.1.0
   NADH + H+ + 5-methyl-trans-hex-2-enoyl-ACP => NAD + 5-methyl-hexanoyl-ACP  (cytosol_0)
   Genes: fig|1736248.4.peg.2752 or fig|1736248.4.peg.2242

302. 4-methyl-3-oxo-pentanoyl-ACP:NADP+ oxidoreductase, EC 1.1.1.0
   NADPH + H+ + 4-methyl-3-oxo-pentanoyl-ACP <=> NADP + 4-methyl-3-hydroxy-pentanoyl-ACP  (cytosol_0)
   Genes: fig|1736248.4.peg.312 or fig|1736248.4.peg.3944 or fig|1736248.4.peg.2182 or fig|1736248.4.peg.2543 or fig|1736248.4.peg.3597 or fig|1736248.4.peg.3413 or fig|1736248.4.peg.2442 or fig|1736248.4.peg.275 or fig|1736248.4.peg.4973 or fig|1736248.4.peg.3893 or fig|1736248.4.peg.1798 or fig|1736248.4.peg.1931

303. 4-methyl-3-oxo-hexanoyl-ACP:NADP+ oxidoreductase, EC 1.1.1.0
   NADPH + H+ + 4-methyl-3-oxo-hexanoyl-ACP <=> NADP + 4-methyl-3-hydroxy-hexanoyl-ACP  (cytosol_0)
   Genes: fig|1736248.4.peg.3944 or fig|1736248.4.peg.312 or fig|1736248.4.peg.2182 or fig|1736248.4.peg.2442 or fig|1736248.4.peg.3413 or fig|1736248.4.peg.275 or fig|1736248.4.peg.3597 or fig|1736248.4.peg.2543 or fig|1736248.4.peg.4973 or fig|1736248.4.peg.3893 or fig|1736248.4.peg.1798 or fig|1736248.4.peg.1931

304. 4-methyl-3-hydroxy-hexanoyl-ACP hydro-lyase, EC 4.2.1.0
   4-methyl-3-hydroxy-hexanoyl-ACP => 4-methyl-trans-hex-2-enoyl-ACP + H2O  (cytosol_0)
   Genes: unknown gene

305. 4-methyl-trans-hex-2-enoyl-ACP:NADP+ oxidoreductase (A-specific), EC 1.3.1.0
   NADPH + H+ + 4-methyl-trans-hex-2-enoyl-ACP => NADP + 4-methyl-hexanoyl-ACP  (cytosol_0)
   Genes: fig|1736248.4.peg.4893

306. 4-methyl-trans-hex-2-enoyl-ACP:NAD+ oxidoreductase (A-specific), EC 1.3.1.0
   NADH + H+ + 4-methyl-trans-hex-2-enoyl-ACP => NAD + 4-methyl-hexanoyl-ACP  (cytosol_0)
   Genes: fig|1736248.4.peg.2242 or fig|1736248.4.peg.2752

307. anteisoheptadecanoyl-lipoteichoic acid synthesis (n=24), linked, N-acetylglucosamine substituted, EC 2.7.8.-
   24 UDP-N-acetylglucosamine + Anteisoheptadecanoyllipoteichoic acid (n=24), linked, unsubstituted <=> 24 UDP + Anteisoheptadecanoyllipoteichoic acid (n=24), linked, N-acetyl-D-glucosamine  (cytosol_0)
   Genes: fig|1736248.4.peg.3353

308. citrate hydroxymutase, EC 4.2.1.3
   Citrate <=> Isocitrate  (cytosol_0)
   Genes: fig|1736248.4.peg.1172 and unknown genes

309. carbamate hydro-lyase, EC 4.2.1.104
   H2O + Cyanate => Carbamate  (cytosol_0)
   Genes: fig|1736248.4.peg.1310

310. DNA replication
   => DNA replication  (cytosol_0)
   Genes: fig|1736248.4.peg.623 and fig|1736248.4.peg.4411 and fig|1736248.4.peg.1853 and unknown gene and (fig|1736248.4.peg.2606 or fig|1736248.4.peg.4118) and fig|1736248.4.peg.1109 and fig|1736248.4.peg.427 and fig|1736248.4.peg.1504 and unknown gene and fig|1736248.4.peg.913 and fig|1736248.4.peg.3843 and fig|1736248.4.peg.3920 and (fig|1736248.4.peg.3614 or fig|1736248.4.peg.3197) and fig|1736248.4.peg.3519 and (fig|1736248.4.peg.2234 or fig|1736248.4.peg.912 or fig|1736248.4.peg.3387) and unknown gene and fig|1736248.4.peg.2577 and (fig|1736248.4.peg.3911 or fig|1736248.4.peg.3513) and fig|1736248.4.peg.2856 and unknown gene and fig|1736248.4.peg.502 and fig|1736248.4.peg.4701 and unknown gene

311. ATP:guanidinoethyyl-methyl-phosphate phosphotransferase, EC 2.7.3.7
   ATP + Guanidinoethyl methyl phosphate <=> ADP + H+ + N'-Phosphoguanidinoethyl methyl phosphate  (cytosol_0)
   Genes: fig|1736248.4.peg.3388

312. Sulfate adenyltransferase
   H2O + ATP + GTP + Sulfate <=> Phosphate + PPi + GDP + H+ + APS  (cytosol_0)
   Genes: fig|1736248.4.peg.1494 and fig|1736248.4.peg.1493

313. AMP sulfite thioredoxin disulfide oxidoreductaseadenosine 5 phosphosulfate forming, EC 1.8.4.10
   APS + trdrd => AMP + H+ + Sulfite + trdox  (cytosol_0)
   Genes: fig|1736248.4.peg.1495 and fig|1736248.4.peg.1495

314. peptide-methionine:thioredoxin-disulfide S-oxidoreductase, EC 1.8.4.12
   H2O + trdox + Peptide-L-methionine <=> trdrd + Peptide-L-methionine (R)-S-oxide  (cytosol_0)
   Genes: fig|1736248.4.peg.62 or fig|1736248.4.peg.4226

315. O3 acetyl L serine thiosulfate 2 amino 2 carboxyethyltransferase reducing L cysteine forming, EC 2.5.1.47, 2.5.1.49
   H2S2O3 + O-Acetyl-L-serine + trdrd => Acetate + H+ + Sulfite + L-Cysteine + trdox  (cytosol_0)
   Genes: fig|1736248.4.peg.164

316. succinate dehyrdogenase
   FADH2 + Ubiquinone-8 => FAD + H+ + Ubiquinol-8  (cytosol_0)
   Genes: (fig|1736248.4.peg.2449 and fig|1736248.4.peg.2451) or fig|1736248.4.peg.2453 or fig|1736248.4.peg.2452

317. rxn03463, EC 2.4.99.8
   CMP-N-acetylneuraminate + GT1a <=> CMP + H+ + GQ1  (cytosol_0)
   Genes: fig|1736248.4.peg.1057 or fig|1736248.4.peg.1266

318. Acylneuraminyl hydrolase, EC 3.2.1.18
   Neu5Ac + GT1b <=> H2O + GQ1  (cytosol_0)
   Genes: fig|1736248.4.peg.1041

319. ATP:nucleoside-phosphate phosphotransferase, EC 2.7.4.4
   ATP + Nucleoside phosphate <=> ADP + NDP  (cytosol_0)
   Genes: fig|1736248.4.peg.3320

320. thiomorpholine-3-carboxylate:NADP+ 5,6-oxidoreductase, EC 1.5.1.25
   NADP + Thiomorpholine 3-carboxylate <=> NADPH + H+ + 3,4-Dehydrothiomorpholine-3-carboxylate  (cytosol_0)
   Genes: fig|1736248.4.peg.4908

321. thiomorpholine-3-carboxylate:NAD+ 5,6-oxidoreductase, EC 1.5.1.25
   NAD + Thiomorpholine 3-carboxylate <=> NADH + H+ + 3,4-Dehydrothiomorpholine-3-carboxylate  (cytosol_0)
   Genes: fig|1736248.4.peg.4908

322. FMNH2-dependent monooxygenase (sulfoacetate)
   O2 + FMNH2 + Sulfoacetate => H2O + Glyoxalate + FMN + H+ + Sulfite  (cytosol_0)
   Genes: fig|1736248.4.peg.4904 or fig|1736248.4.peg.5007

323. Spermidine acetyltransferase (N8), EC 2.3.1.57
   Acetyl-CoA + Spermidine => CoA + H+ + N8-Acetylspermidine  (cytosol_0)
   Genes: fig|1736248.4.peg.1244

324. 2C methyl D erythritol 2 4 cyclodiphosphate dehydratase
   NADH + H+ + 2-C-methyl-D-erythritol2-4-cyclodiphosphate => H2O + NAD + 1-Hydroxy-2-methyl-2-butenyl 4-diphosphate  (cytosol_0)
   Genes: fig|1736248.4.peg.4399

325. rxn02687, EC 1.1.1.379, 1.2.1.-
   NAD + (R)-Mandelate <=> NADH + H+ + Benzoylformate  (cytosol_0)
   Genes: fig|1736248.4.peg.1241

326. 14-methyl-trans-pentadec-2-enoyl-ACP:NADP+ oxidoreductase (A-specific), EC 1.3.1.0
   NADPH + H+ + 14-methyl-trans-pentadec-2-enoyl-ACP => NADP + 14-methyl-pentadecanoyl-ACP  (cytosol_0)
   Genes: fig|1736248.4.peg.4893

327. 2-Aryl-2-methylmalonate carboxy-lyase, EC 4.1.1.76
   H+ + 2-Aryl-2-methylmalonate <=> CO2 + 2-Arylpropionate  (cytosol_0)
   Genes: fig|1736248.4.peg.2922

328. ATP sedoheptulose 1 phosphotransferase, EC 2.7.1.3
   ATP + Volemulose <=> ADP + Sedoheptulose 1-phosphate  (cytosol_0)
   Genes: fig|1736248.4.peg.1083

329. Protein glutamine amidohydrolase, EC 3.5.1.44
   H2O + Protein glutamine <=> NH3 + Protein glutamate  (cytosol_0)
   Genes: fig|1736248.4.peg.753

330. 10-methyl-trans-undec-2-enoyl-ACP:NADP+ oxidoreductase (A-specific), EC 1.3.1.0
   NADPH + H+ + 10-methyl-trans-undec-2-enoyl-ACP => NADP + 10-methyl-undecanoyl-ACP  (cytosol_0)
   Genes: fig|1736248.4.peg.4893

331. NAD kinase (dTTP), EC 2.7.1.23
   NAD + TTP <=> NADP + H+ + dTDP  (cytosol_0)
   Genes: fig|1736248.4.peg.2174

332. palmitoyl-lipoteichoic acid synthesis (n=24), linked, N-acetylglucosamine substituted, EC 2.7.8.-
   24 UDP-N-acetylglucosamine + Palmitoyllipoteichoic acid (n=24), linked, unsubstituted <=> 24 UDP + Palmitoyllipoteichoic acid (n=24), linked, N-acetyl-D-glucosamine  (cytosol_0)
   Genes: fig|1736248.4.peg.3353

333. methionyl aminopeptidase
   H2O + gly-pro-L => Glycine + L-Proline  (cytosol_0)
   Genes: (fig|1736248.4.peg.1467 or fig|1736248.4.peg.2969) or fig|1736248.4.peg.2401 or fig|1736248.4.peg.2167 or fig|1736248.4.peg.770

334. (S)-2-methylbutanoyl-CoA:oxygen 2,3-oxidoreductase, EC 1.3.99.2
   O2 + 2 2-Methylbutyryl-CoA <=> 2 H2O + 2 Tiglyl-CoA  (cytosol_0)
   Genes: fig|1736248.4.peg.5008 or (fig|1736248.4.peg.4820 or fig|1736248.4.peg.5031)

335. FACOAL150(anteiso), EC 6.2.1.3
   ATP + CoA + fa4 => PPi + AMP + fa4coa  (cytosol_0)
   Genes: fig|1736248.4.peg.4886 or fig|1736248.4.peg.4276 or fig|1736248.4.peg.3892 or fig|1736248.4.peg.2399

336. 8-methyl-trans-non-2-enoyl-ACP:NADP+ oxidoreductase (A-specific), EC 1.3.1.0
   NADPH + H+ + 8-methyl-trans-non-2-enoyl-ACP => NADP + 8-methyl-nonanoyl-ACP  (cytosol_0)
   Genes: fig|1736248.4.peg.4893

337. Precorrin 3A + Oxygen <=> Precorrin 3B
   0.5 O2 + H+ + Precorrin 3A <=> Precorrin 3B  (cytosol_0)
   Genes: fig|1736248.4.peg.4560

338. 6-methyl-trans-hept-2-enoyl-ACP:NADP+ oxidoreductase (A-specific), EC 1.3.1.0
   NADPH + H+ + 6-methyl-trans-hept-2-enoyl-ACP => NADP + 6-methyl-heptanoyl-ACP  (cytosol_0)
   Genes: fig|1736248.4.peg.4893

339. anteisopentadecanoyl-lipoteichoic acid synthesis (n=24), linked, N-acetylglucosamine substituted, EC 2.7.8.-
   24 UDP-N-acetylglucosamine + Anteisopentadecanoyllipoteichoic acid (n=24), linked, unsubstituted <=> 24 UDP + Anteisopentadecanoyllipoteichoic acid (n=24), linked, N-acetyl-D-glucosamine  (cytosol_0)
   Genes: fig|1736248.4.peg.3353

340. Biuret amidohydrolase, EC 3.5.1.84
   H2O + H+ + Biuret <=> CO2 + NH3 + Urea  (cytosol_0)
   Genes: fig|1736248.4.peg.2123 or fig|1736248.4.peg.4355

341. uracil 5 carboxylate carboxy lyase uracil forming, EC 4.1.1.66
   H+ + Uracil 5-carboxylate <=> CO2 + Uracil  (cytosol_0)
   Genes: fig|1736248.4.peg.1055

342. D ribose aldose ketose isomerase, EC 5.3.1.20
   D-Ribose <=> D-Ribulose  (cytosol_0)
   Genes: fig|1736248.4.peg.4707

343. NCAIR synthetase and NCAIR mutase
   ATP + H2CO3 + AIR => ADP + Phosphate + H+ + 5'-Phosphoribosyl-4-carboxy-5-aminoimidazole  (cytosol_0)
   Genes: fig|1736248.4.peg.3280 and fig|1736248.4.peg.3281

344. FMN-dependent monooxygenase (hexanesulfonate)
   O2 + FMNH2 + hexanesulfonate => H2O + FMN + H+ + Sulfite + hexanal  (cytosol_0)
   Genes: fig|1736248.4.peg.4904 or fig|1736248.4.peg.5007

345. 14-methyl-trans-pentadec-2-enoyl-ACP:NAD+ oxidoreductase (A-specific), EC 1.3.1.0
   NADH + H+ + 14-methyl-trans-pentadec-2-enoyl-ACP => NAD + 14-methyl-pentadecanoyl-ACP  (cytosol_0)
   Genes: fig|1736248.4.peg.2242 or fig|1736248.4.peg.2752

346. N-Methyl-2-oxoglutaramate methylamidohydrolase, EC 3.5.1.36
   H2O + N-Methyl-2-oxoglutaramate <=> 2-Oxoglutarate + Methanamine  (cytosol_0)
   Genes: fig|1736248.4.peg.106

347. 4-amino-5-hydroxymethyl-2-methylpyrimidine synthetase
   H2O + AIR <=> 0.5 O2 + Phosphate + H+ + Glycolaldehyde + Toxopyrimidine  (cytosol_0)
   Genes: fig|1736248.4.peg.4384

348. Undecaprenyl-diphospho-N-acetylmuramoyl-(N-acetylglucosamine)-, EC 6.3.1.2
   ATP + NH3 + Undecaprenyl-diphospho-N-acetylmuramoyl-(N-acetylglucosamine)-L-alanyl-D-glutamyl-L-lysyl-D-alanyl-D-alanine => ADP + Phosphate + H+ + Undecaprenyl-diphospho-N-acetylmuramoyl-(N-acetylglucosamine)-L-alanyl-D-glutaminyl-L-lysyl-D-alanyl-D-alanine  (cytosol_0)
   Genes: fig|1736248.4.peg.1645 or fig|1736248.4.peg.1870 or fig|1736248.4.peg.4333 or fig|1736248.4.peg.5027

349. myo Inositol 1 phosphate synthase
   Inositol 1-phosphate <=> D-glucose-6-phosphate  (cytosol_0)
   Genes: fig|1736248.4.peg.1216

350. D glucose 6 phosphate aldose ketose isomerase, EC 5.3.1.9
   D-glucose-6-phosphate <=> D-fructose-6-phosphate  (cytosol_0)
   Genes: fig|1736248.4.peg.3985

351. ATP:D-fructose 6-phosphotransferase, EC 2.7.1.1, 2.7.1.4
   ATP + D-Fructose <=> ADP + H+ + D-fructose-6-phosphate  (cytosol_0)
   Genes: fig|1736248.4.peg.3840

352. beta D fructose 2 6 bisphosphate 2 phosphohydrolase, EC 3.1.3.46
   H2O + D-Fructose 2,6-bisphosphate <=> Phosphate + 2 H+ + D-fructose-6-phosphate  (cytosol_0)
   Genes: fig|1736248.4.peg.4525

353. 10-methyl-trans-undec-2-enoyl-ACP:NAD+ oxidoreductase (A-specific), EC 1.3.1.0
   NADH + H+ + 10-methyl-trans-undec-2-enoyl-ACP => NAD + 10-methyl-undecanoyl-ACP  (cytosol_0)
   Genes: fig|1736248.4.peg.2242 or fig|1736248.4.peg.2752

354. 6-methyl-trans-hept-2-enoyl-ACP:NAD+ oxidoreductase (A-specific), EC 1.3.1.0
   NADH + H+ + 6-methyl-trans-hept-2-enoyl-ACP => NAD + 6-methyl-heptanoyl-ACP  (cytosol_0)
   Genes: fig|1736248.4.peg.2242 or fig|1736248.4.peg.2752

355. guanylate kinase (GMP:dATP)
   H+ + dATP + GMP <=> GDP + dADP  (cytosol_0)
   Genes: fig|1736248.4.peg.3320

356. rxn03282, EC 1.1.1.1
   NAD + 5beta-Cholestane-3alpha,7alpha,26-triol <=> NADH + H+ + 3alpha,7alpha-Dihydroxy-5beta-cholestan-26-al  (cytosol_0)
   Genes: fig|1736248.4.peg.594 or fig|1736248.4.peg.2021 or fig|1736248.4.peg.3947

357. acyl-CoA dehydrogenase (octanoyl-CoA)
   NADH + H+ + (2E)-Octenoyl-CoA => NAD + Octanoyl-CoA  (cytosol_0)
   Genes: fig|1736248.4.peg.5008

358. RNA transcription
   => RNA transcription  (cytosol_0)
   Genes: fig|1736248.4.peg.1536 and fig|1736248.4.peg.3153 and fig|1736248.4.peg.1238 and unknown gene and fig|1736248.4.peg.1438 and fig|1736248.4.peg.1733 and fig|1736248.4.peg.4535 and fig|1736248.4.peg.3198 and fig|1736248.4.peg.1732 and fig|1736248.4.peg.1618 and unknown genes

359. Ferrocytochrome-c:oxygen oxidoreductase, EC 1.7.2.1, 1.9.3.1
   O2 + 4 H+ + 4 Cytochrome c2+ <=> 2 H2O + 4 Cytochrome c3+  (cytosol_0)
   Genes: fig|1736248.4.peg.4962 or (fig|1736248.4.peg.4752 or fig|1736248.4.peg.475) or fig|1736248.4.peg.4961 or fig|1736248.4.peg.4963 or fig|1736248.4.peg.4753 or fig|1736248.4.peg.4960 or fig|1736248.4.peg.4755 or (fig|1736248.4.peg.480 or fig|1736248.4.peg.4754)

360. thiol-containing-reductant:hydroperoxide oxidoreductase, EC 1.11.1.15
   2 RSH + ROOH <=> H2O + Alcohol + R-S-S-R  (cytosol_0)
   Genes: fig|1736248.4.peg.1126

361. alpha-D-Hexose 1-phosphate 1,6-phosphomutase, EC 5.4.2.2
   alpha-D-Hexose 1-phosphate <=> alpha-D-Hexose 6-phosphate  (cytosol_0)
   Genes: fig|1736248.4.peg.2186

362. aminopeptidase, EC 3.4.13.18
   H2O + Ala-Leu => L-Alanine + L-Leucine  (cytosol_0)
   Genes: (fig|1736248.4.peg.1467 or fig|1736248.4.peg.2969) or fig|1736248.4.peg.2401 or fig|1736248.4.peg.2167 or fig|1736248.4.peg.770

363. 3',5'-Cyclic-nucleotide 5'-nucleotidohydrolase, EC 3.1.4.17
   H2O + 3',5'-Cyclic nucleotide <=> Nucleoside 5'-phosphate  (cytosol_0)
   Genes: fig|1736248.4.peg.4064

364. Secondary_alcohol:NAD+ oxidoreductase, EC 1.1.1.1
   NAD + Secondary alcohol <=> NADH + H+ + Ketone  (cytosol_0)
   Genes: fig|1736248.4.peg.594 or fig|1736248.4.peg.2021 or fig|1736248.4.peg.3947

365. acyl-CoA dehydrogenase (tetradecanoyl-CoA)
   NADH + H+ + (2E)-Tetradecenoyl-CoA => NAD + Myristoyl-CoA  (cytosol_0)
   Genes: fig|1736248.4.peg.5008

366. FACOAL170(anteiso), EC 6.2.1.3
   ATP + CoA + fa12 => PPi + AMP + fa12coa  (cytosol_0)
   Genes: fig|1736248.4.peg.4276 or fig|1736248.4.peg.4886 or fig|1736248.4.peg.2399 or fig|1736248.4.peg.3892

367. 2-octaprenyl-6-methoxyphenol hydroxylase
   O2 + 2-Octaprenyl-6-methoxyphenol => H2O + 2-Octaprenyl-6-methoxy-1,4-benzoquinone  (cytosol_0)
   Genes: fig|1736248.4.peg.2071 or fig|1736248.4.peg.3411

368. Protein biosynthesis
   => Protein biosynthesis  (cytosol_0)
   Genes: fig|1736248.4.peg.413 and fig|1736248.4.peg.679 and (fig|1736248.4.peg.3526 or fig|1736248.4.peg.1069 or fig|1736248.4.peg.4356) and fig|1736248.4.peg.910 and unknown gene and fig|1736248.4.peg.1619 and fig|1736248.4.peg.1452 and fig|1736248.4.peg.1437 and fig|1736248.4.peg.1719 and fig|1736248.4.peg.4419 and fig|1736248.4.peg.1448 and fig|1736248.4.peg.759 and fig|1736248.4.peg.4362 and fig|1736248.4.peg.4076 and fig|1736248.4.peg.1449 and fig|1736248.4.peg.1423 and fig|1736248.4.peg.1441 and fig|1736248.4.peg.2811 and unknown gene and fig|1736248.4.peg.4844 and fig|1736248.4.peg.1429 and fig|1736248.4.peg.2117 and fig|1736248.4.peg.3482 and fig|1736248.4.peg.3747 and fig|1736248.4.peg.4360 and fig|1736248.4.peg.2116 and fig|1736248.4.peg.1431 and fig|1736248.4.peg.3749 and fig|1736248.4.peg.1451 and fig|1736248.4.peg.1444 and fig|1736248.4.peg.1713 and fig|1736248.4.peg.643 and fig|1736248.4.peg.4217 and fig|1736248.4.peg.1450 and fig|1736248.4.peg.1430 and unknown gene and fig|1736248.4.peg.4443 and fig|1736248.4.peg.1585 and fig|1736248.4.peg.1924 and fig|1736248.4.peg.1621 and fig|1736248.4.peg.1425 and fig|1736248.4.peg.3395 and fig|1736248.4.peg.768 and unknown gene and fig|1736248.4.peg.1447 and fig|1736248.4.peg.1428 and fig|1736248.4.peg.1440 and fig|1736248.4.peg.1731 and fig|1736248.4.peg.1445 and fig|1736248.4.peg.647 and fig|1736248.4.peg.2114 and fig|1736248.4.peg.4077 and fig|1736248.4.peg.2859 and fig|1736248.4.peg.3638 and fig|1736248.4.peg.1151 and fig|1736248.4.peg.4361 and fig|1736248.4.peg.1433 and fig|1736248.4.peg.1427 and fig|1736248.4.peg.1743 and fig|1736248.4.peg.1591 and fig|1736248.4.peg.1432 and (fig|1736248.4.peg.412 or fig|1736248.4.peg.366 or fig|1736248.4.peg.263 or fig|1736248.4.peg.2679) and fig|1736248.4.peg.4363 and fig|1736248.4.peg.3739 and fig|1736248.4.peg.1426 and fig|1736248.4.peg.3483 and fig|1736248.4.peg.1453 and fig|1736248.4.peg.3788 and fig|1736248.4.peg.3801 and fig|1736248.4.peg.1280 and fig|1736248.4.peg.2545 and fig|1736248.4.peg.1446 and fig|1736248.4.peg.3156 and fig|1736248.4.peg.1424 and fig|1736248.4.peg.1150 and fig|1736248.4.peg.4916 and fig|1736248.4.peg.1730

369. ATP:anthranilate N-adenylyltransferase, EC 2.7.7.55
   ATP + Anthranilate <=> PPi + H+ + N-Adenylylanthranilate  (cytosol_0)
   Genes: fig|1736248.4.peg.2592

370. Octodecanoyl-ACP:NADP+ oxidoreductase (A-specific), EC 1.3.1.0
   NADPH + H+ + trans-Octodec-2-enoyl-ACP => NADP + Octodecanoyl-ACP  (cytosol_0)
   Genes: fig|1736248.4.peg.4893

371. rxn06752, EC 3.2.1.18
   H2O + GM2 <=> Neu5Ac + GA2  (cytosol_0)
   Genes: fig|1736248.4.peg.1041

372. rxn06394, EC 3.2.1.18
   Neu5Ac + LacCer <=> H2O + GM3  (cytosol_0)
   Genes: fig|1736248.4.peg.1041

373. rxn03467, EC 3.2.1.18
   H2O + GT1b <=> Neu5Ac + GD1b  (cytosol_0)
   Genes: fig|1736248.4.peg.1041

374. rxn06760, EC 3.2.1.18
   Neu5Ac + GM1 <=> H2O + GD1a  (cytosol_0)
   Genes: fig|1736248.4.peg.1041

375. rxn03185, EC 2.4.99.8
   CMP-N-acetylneuraminate + GD1a <=> CMP + H+ + GT1b  (cytosol_0)
   Genes: fig|1736248.4.peg.1266 or fig|1736248.4.peg.1057

376. rxn06759, EC 2.4.99.8
   CMP-N-acetylneuraminate + GM1 <=> CMP + H+ + GD1b  (cytosol_0)
   Genes: fig|1736248.4.peg.1266 or fig|1736248.4.peg.1057

377. Lysophospholipase L2 (2-acylglycerophosphoglycerol, n-C14:1), EC 3.1.1.5
   H2O + 2-Acyl-sn-glycero-3-phosphoglycerol tetradec-7-enoyl => H+ + Glycerophosphoglycerol + tetradecenoate  (cytosol_0)
   Genes: fig|1736248.4.peg.3931

378. 4-methyl-trans-pent-2-enoyl-ACP:NADP+ oxidoreductase (A-specific), EC 1.3.1.0
   NADPH + H+ + 4-methyl-trans-pent-2-enoyl-ACP => NADP + 4-methyl-pentanoyl-ACP  (cytosol_0)
   Genes: fig|1736248.4.peg.4893

379. 12-methyl-trans-tridec-2-enoyl-ACP:NADP+ oxidoreductase (A-specific), EC 1.3.1.0
   NADPH + H+ + 12-methyl-trans-tridec-2-enoyl-ACP => NADP + 12-methyl-tridecanoyl-ACP  (cytosol_0)
   Genes: fig|1736248.4.peg.4893

380. acyl-CoA dehydrogenase (hexadecanoyl-CoA)
   NADH + H+ + (2E)-Hexadecenoyl-CoA => NAD + Palmitoyl-CoA  (cytosol_0)
   Genes: fig|1736248.4.peg.5008

381. Adenosine 3 5 bisphosphate 3 phosphohydrolase, EC 3.1.3.7
   H2O + Adenosine 3-5-bisphosphate => Phosphate + AMP  (cytosol_0)
   Genes: fig|1736248.4.peg.4471

382. FMNH2-dependent monooxygenase (butanesulfonate), EC 1.14.14.5
   O2 + FMNH2 + butanesulfonate => H2O + FMN + H+ + Sulfite + Butanal  (cytosol_0)
   Genes: fig|1736248.4.peg.4904 or fig|1736248.4.peg.5007

383. acyl-CoA dehydrogenase (decanoyl-CoA)
   NADH + H+ + (2E)-Decenoyl-CoA => NAD + Decanoyl-CoA  (cytosol_0)
   Genes: fig|1736248.4.peg.5008

384. UDPglucosamine 4-epimerase, EC 5.1.3.16
   UDP-glucosamine <=> UDP-galactosamine  (cytosol_0)
   Genes: fig|1736248.4.peg.39 or fig|1736248.4.peg.718 or fig|1736248.4.peg.2656 or fig|1736248.4.peg.4097 or fig|1736248.4.peg.3354

385. 3-Phospho-D-glyceroyl phosphate phosphohydrolase, EC 3.6.1.7
   H2O + 1,3-Bisphospho-D-glycerate => Phosphate + H+ + 3-Phosphoglycerate  (cytosol_0)
   Genes: fig|1736248.4.peg.746

386. 2-Acetolactate methylmutase, EC 5.4.99.3
   ALCTT <=> 2-Oxo-3-hydroxyisovalerate  (cytosol_0)
   Genes: fig|1736248.4.peg.2535

387. ATP:erythritol 4-phosphotransferase, EC 2.7.1.27
   ATP + Phycite <=> ADP + D-Erythritol 4-phosphate  (cytosol_0)
   Genes: fig|1736248.4.peg.1784

388. isopentadecanoyl-lipoteichoic acid synthesis (n=24), linked, N-acetylglucosamine substituted, EC 2.7.8.-
   24 UDP-N-acetylglucosamine + Isopentadecanoyllipoteichoic acid (n=24), linked, unsubstituted <=> 24 UDP + Isopentadecanoyllipoteichoic acid (n=24), linked, N-acetyl-D-glucosamine  (cytosol_0)
   Genes: fig|1736248.4.peg.3353

389. rxn04132
   H2O + 5-Hydroxyisourate => CO2 + H+ + (R)-Allantoin  (cytosol_0)
   Genes: unknown gene

390. nitric oxide, NAD(P)H2:oxygen oxidoreductase, EC 1.14.12.17
   NADH + 2 O2 + 2 NO <=> NAD + H+ + 2 Nitrate  (cytosol_0)
   Genes: fig|1736248.4.peg.160

391. nitric oxide, NADPH2:oxygen oxidoreductase, EC 1.14.12.17
   NADPH + 2 O2 + 2 NO <=> NADP + H+ + 2 Nitrate  (cytosol_0)
   Genes: fig|1736248.4.peg.160

392. ATP:viomycin O-phosphotransferase, EC 2.7.1.103
   ATP + Viomycin <=> ADP + H+ + O-Phosphoviomycin  (cytosol_0)
   Genes: fig|1736248.4.peg.528

393. Se-Adenosylselenohomocysteine hydrolase, EC 3.3.1.1
   H2O + Se-Adenosylselenohomocysteine <=> Adenosine + Selenohomocysteine  (cytosol_0)
   Genes: fig|1736248.4.peg.4284 or fig|1736248.4.peg.1998 or fig|1736248.4.peg.4295

394. Lysophospholipase L2 (2-acylglycerophosphoethanolamine, n-C14:1), EC 3.1.1.5
   H2O + 2-Acyl-sn-glycero-3-phosphoethanolamine tetradec-7-enoyl => H+ + Glycerophosphoethanolamine + tetradecenoate  (cytosol_0)
   Genes: fig|1736248.4.peg.3931

395. NAD+:peptide-diphthamide N-(ADP-D-ribosyl)transferase, EC 2.4.2.36
   NAD + Diphthamide <=> H+ + Nicotinamide + EF-2 N-(ADP-D-ribosyl)diphthamide  (cytosol_0)
   Genes: fig|1736248.4.peg.783

396. ATP:protein-L-histidine N(pi)-phosphotransferase, EC 2.7.13.1
   ATP + Protein histidine <=> ADP + H+ + Protein N-pros-phosphohistidine  (cytosol_0)
   Genes: fig|1736248.4.peg.4990 or fig|1736248.4.peg.2188

397. isoheptadecanoyl-lipoteichoic acid synthesis (n=24), linked, N-acetylglucosamine substituted, EC 2.7.8.-
   24 UDP-N-acetylglucosamine + Isoheptadecanoyllipoteichoic acid (n=24), linked, unsubstituted <=> 24 UDP + Isoheptadecanoyllipoteichoic acid (n=24), linked, N-acetyl-D-glucosamine  (cytosol_0)
   Genes: fig|1736248.4.peg.3353

398. FACOAL140(ISO), EC 6.2.1.3
   ATP + CoA + fa1 => PPi + AMP + fa1coa  (cytosol_0)
   Genes: fig|1736248.4.peg.2399 or fig|1736248.4.peg.3892 or fig|1736248.4.peg.4276 or fig|1736248.4.peg.4886

399. Protein arginine iminohydrolase, EC 3.5.3.15
   H2O + L-Arginyl-protein <=> NH3 + Protein L-citrulline  (cytosol_0)
   Genes: fig|1736248.4.peg.4250

400. Dimethylallyl-diphosphate:aspulvinone-E dimethylallyltransferase, EC 2.5.1.35
   2 DMAPP + Aspulvinone E <=> 2 PPi + 2 H+ + Aspulvinone H  (cytosol_0)
   Genes: fig|1736248.4.peg.86

401. rxn06750, EC 2.4.99.8
   CMP-N-acetylneuraminate + GM2 <=> CMP + H+ + GD2  (cytosol_0)
   Genes: fig|1736248.4.peg.1057 or fig|1736248.4.peg.1266

402. beta-glucosidase (methyl-alpha-D-glucoside), EC 3.2.1.21
   H2O + alpha-Methyl-D-glucoside <=> D-Glucose + Methanol  (cytosol_0)
   Genes: fig|1736248.4.peg.1041

403. D glucose aldose ketose isomerase, EC 5.3.1.5
   D-Glucose <=> D-Fructose  (cytosol_0)
   Genes: fig|1736248.4.peg.3985

404. beta-glucosidase, EC 3.2.1.21
   H2O + beta-Methylglucoside <=> D-Glucose + Methanol  (cytosol_0)
   Genes: fig|1736248.4.peg.1041

405. methanol hydrogen peroxide oxidoreductase, EC 1.11.1.21, 1.11.1.6, 1.11.1.7
   H2O2 + Methanol <=> 2 H2O + Formaldehyde  (cytosol_0)
   Genes: fig|1736248.4.peg.2539 or fig|1736248.4.peg.531 or fig|1736248.4.peg.58 or fig|1736248.4.peg.1578 or fig|1736248.4.peg.4760 or fig|1736248.4.peg.659

406. formaldehyde:NAD+ oxidoreductase (mycothiol-formylating), EC 1.2.1.-, 1.2.1.66
   NAD + Formaldehyde + Mycothiol <=> NADH + H+ + S-Formylmycothiol  (cytosol_0)
   Genes: fig|1736248.4.peg.1241

407. 2 dehydropantoate formaldehyde lyase 3 methyl 2 oxobutanoate forming, EC 2.1.2.11, 4.1.2.12
   2-Dehydropantoate <=> Formaldehyde + 3-Methyl-2-oxobutanoate  (cytosol_0)
   Genes: fig|1736248.4.peg.1097

408. rxn00847, EC 1.1.99.8
   Pyrroloquinoline-quinone + Methanol => Formaldehyde + PQQH2  (cytosol_0)
   Genes: fig|1736248.4.peg.2637 or fig|1736248.4.peg.4174

409. rxn11599, EC 3.5.2.6
   H+ + Benzylpenicilloic acid <=> H2O + Penicillin G  (cytosol_0)
   Genes: fig|1736248.4.peg.4518 or fig|1736248.4.peg.1769

410. malonate carboxy lyase biotin independentbiotin dependent, EC 4.1.1.88, 4.1.1.89
   H+ + Malonate => CO2 + Acetate  (cytosol_0)
   Genes: fig|1736248.4.peg.938 and fig|1736248.4.peg.941 and (fig|1736248.4.peg.4149 or fig|1736248.4.peg.942) and fig|1736248.4.peg.937 and fig|1736248.4.peg.940 and fig|1736248.4.peg.939 and fig|1736248.4.peg.943

411. FMNH2-dependent monooxygenase (ethanesulfonate)
   O2 + FMNH2 + ethanesulfonate => H2O + FMN + H+ + Acetaldehyde + Sulfite  (cytosol_0)
   Genes: fig|1736248.4.peg.5007 or fig|1736248.4.peg.4904

412. PPTT, EC 2.5.1.-, 2.5.1.33
   Isopentenyldiphosphate + pendp => PPi + H+ + all-trans-Hexaprenyl diphosphate  (cytosol_0)
   Genes: fig|1736248.4.peg.1266 or fig|1736248.4.peg.1057

413. trans-hexaprenyltranstransferase, EC 2.5.1.-, 2.5.1.30
   Isopentenyldiphosphate + all-trans-Hexaprenyl diphosphate => PPi + H+ + all-trans-Heptaprenyl diphosphate  (cytosol_0)
   Genes: fig|1736248.4.peg.1266 or fig|1736248.4.peg.1057

414. 4-methyl-trans-pent-2-enoyl-ACP:NAD+ oxidoreductase (A-specific), EC 1.3.1.0
   NADH + H+ + 4-methyl-trans-pent-2-enoyl-ACP => NAD + 4-methyl-pentanoyl-ACP  (cytosol_0)
   Genes: fig|1736248.4.peg.2752 or fig|1736248.4.peg.2242

415. 12-methyl-trans-tridec-2-enoyl-ACP:NAD+ oxidoreductase (A-specific), EC 1.3.1.0
   NADH + H+ + 12-methyl-trans-tridec-2-enoyl-ACP => NAD + 12-methyl-tridecanoyl-ACP  (cytosol_0)
   Genes: fig|1736248.4.peg.2242 or fig|1736248.4.peg.2752

416. [Protein]-L-serine epimerase, EC 5.1.1.16
   Protein serine <=> [Protein]-D-serine  (cytosol_0)
   Genes: fig|1736248.4.peg.524

417. 4a-hydroxytetrahydrobiopterin hydro-lyase, EC 4.2.1.96
   4a-Hydroxytetrahydrobiopterin <=> H2O + Dihydrobiopterin  (cytosol_0)
   Genes: fig|1736248.4.peg.4178

418. FACOAL170(ISO), EC 6.2.1.3
   ATP + CoA + fa11 => PPi + AMP + fa11coa  (cytosol_0)
   Genes: fig|1736248.4.peg.4276 or fig|1736248.4.peg.4886 or fig|1736248.4.peg.2399 or fig|1736248.4.peg.3892

419. cyclic 2,3-diphosphoglycerate synthase, EC 4.6.1.-
   ATP + DPG <=> ADP + Phosphate + H+ + cDPG  (cytosol_0)
   Genes: fig|1736248.4.peg.1358

420. CMP N acetylneuraminate alpha N acetylneuraminyl 2 3 beta D galactoside alpha 2 8 N acetylneuraminyltransferase, EC 2.4.99.8
   CMP-N-acetylneuraminate + alpha-N-Acetylneuraminyl-2,3-beta-D-galactosyl-R <=> CMP + H+ + alpha-N-Acetylneuraminyl-2,8-alpha-N-acetylneuraminyl-2,3-beta-D- galactosyl-R  (cytosol_0)
   Genes: fig|1736248.4.peg.1057 or fig|1736248.4.peg.1266

421. Lysophospholipase L1 (2-acylglycerophosphoethanolamine, n-C18:0) (periplasm), EC 3.1.1.5
   H2O + H+ + L-2-Lysophosphatidylethanolamine => Glycerophosphoethanolamine + ocdca  (cytosol_0)
   Genes: fig|1736248.4.peg.3931

422. Acetyl-CoA:chloramphenicol O3-acetyltransferase, EC 2.3.1.28
   Acetyl-CoA + Chloramphenicol <=> CoA + Chloramphenicol 3-acetate  (cytosol_0)
   Genes: fig|1736248.4.peg.1785 or fig|1736248.4.peg.4228 or fig|1736248.4.peg.4227 or fig|1736248.4.peg.4936

423. S-Methyl-3-phospho-1-thio-D-glycerate phosphohydrolase, EC 3.1.3.14
   H2O + S-Methyl-3-phospho-1-thio-D-glycerate <=> Phosphate + H+ + S-Methyl-1-thio-D-glycerate  (cytosol_0)
   Genes: fig|1736248.4.peg.1559

424. Lysolecithin 2,3-acylmutase, EC 5.4.1.1
   3-Lysolecithin <=> 2-Lysolecithin  (cytosol_0)
   Genes: fig|1736248.4.peg.3641 or fig|1736248.4.peg.2662

425. stearoyl-lipoteichoic acid synthesis (n=24), linked, N-acetylglucosamine substituted, EC 2.7.8.-
   24 UDP-N-acetylglucosamine + Stearoyllipoteichoic acid (n=24), linked, unsubstituted <=> 24 UDP + Stearoyllipoteichoic acid (n=24), linked, N-acetyl-D-glucosamine  (cytosol_0)
   Genes: fig|1736248.4.peg.3353

426. FACOAL150(ISO), EC 6.2.1.3
   ATP + CoA + fa3 => PPi + AMP + fa3coa  (cytosol_0)
   Genes: fig|1736248.4.peg.2399 or fig|1736248.4.peg.3892 or fig|1736248.4.peg.4276 or fig|1736248.4.peg.4886

427. 3-Hydroxy-2-methylpropanoate:NAD+ oxidoreductase, EC 1.1.1.31
   NAD + 3-Hydroxyisobutyrate <=> NADH + H+ + 3-Oxo-2-methylpropanoate  (cytosol_0)
   Genes: fig|1736248.4.peg.498

428. Dihydrolipoamide:NAD+ oxidoreductase, EC 1.8.1.4
   NAD + Dihydrolipoamide <=> NADH + H+ + Lipoamide  (cytosol_0)
   Genes: (fig|1736248.4.peg.1820 or fig|1736248.4.peg.1799) or fig|1736248.4.peg.4343 or fig|1736248.4.peg.1334

429. 4 methyl 2 oxopentanoate dihydrolipoyllysine residue 2 methylpropanoyltransferase lipoyllysine 2 oxidoreductase decarboxylating acceptor 2 methylpropanoylating, EC 1.2.4.4
   H+ + Lipoamide + 4MOP => S-(3-Methylbutanoyl)-dihydrolipoamide-E + CO2  (cytosol_0)
   Genes: unknown gene

430. UDPgalactose D galactosyl 1 4 beta D glucosyl R beta 1 3 galactosyltransferase, EC 2.4.1.179
   UDP-galactose + D-Galactosyl-1,4-beta-D-glucosyl-R <=> UDP + D-Galactosyl-1,3-beta-D-galactosyl-1,4-beta-D-glucosyl-R  (cytosol_0)
   Genes: fig|1736248.4.peg.3804

431. isohexadecanoyl-lipoteichoic acid synthesis (n=24), linked, N-acetylglucosamine substituted, EC 2.7.8.-
   24 UDP-N-acetylglucosamine + Isohexadecanoyllipoteichoic acid (n=24), linked, unsubstituted <=> 24 UDP + Isohexadecanoyllipoteichoic acid (n=24), linked, N-acetyl-D-glucosamine  (cytosol_0)
   Genes: fig|1736248.4.peg.3353

432. Lysophospholipase L2 (2-acylglycerophosphotidate, n-C14:1), EC 3.1.1.5
   H2O + 2-tetradec-7-enoyl-sn-glycerol 3-phosphate => 2 H+ + Glycerol-3-phosphate + tetradecenoate  (cytosol_0)
   Genes: fig|1736248.4.peg.3931

433. Formylmethanofuran:(NAD) oxidoreductase, EC 1.2.99.5
   H2O + NAD + Formylmethanofuran => NADH + CO2 + Methanofuran  (cytosol_0)
   Genes: fig|1736248.4.peg.4157 and fig|1736248.4.peg.4159 and fig|1736248.4.peg.4156 and unknown gene

434. FMNH2-dependent monooxygenase, EC 1.14.14.5
   O2 + FMNH2 + Isethionate => H2O + FMN + H+ + Sulfite + Glycolaldehyde  (cytosol_0)
   Genes: fig|1736248.4.peg.5007 or fig|1736248.4.peg.4904

435. R tartrate carboxy lyase D glycerate forming, EC 4.1.1.73
   H+ + Tartrate => CO2 + Glycerate  (cytosol_0)
   Genes: fig|1736248.4.peg.3795 and fig|1736248.4.peg.3795

436. 8-methyl-trans-non-2-enoyl-ACP:NAD+ oxidoreductase (A-specific), EC 1.3.1.0
   NADH + H+ + 8-methyl-trans-non-2-enoyl-ACP => NAD + 8-methyl-nonanoyl-ACP  (cytosol_0)
   Genes: fig|1736248.4.peg.2752 or fig|1736248.4.peg.2242

437. Undecaprenyl-diphospho-N-acetylmuramoyl-(N-acetylglucosamine)-, EC 6.3.1.2
   ATP + NH3 + Undecaprenyl-diphospho-N-acetylmuramoyl--N-acetylglucosamine-L-ala-D-glu-meso-2-6-diaminopimeloyl-D-ala-D-ala => ADP + Phosphate + H+ + Undecaprenyl-diphospho-N-acetylmuramoyl-(N-acetylglucosamine)-L-alanyl-D-glutaminyl-meso-2,6-diaminopimeloyl-D-alanyl-D-alanine  (cytosol_0)
   Genes: fig|1736248.4.peg.1870 or fig|1736248.4.peg.1645 or fig|1736248.4.peg.4333 or fig|1736248.4.peg.5027

438. acyl-CoA dehydrogenase (dodecanoyl-CoA)
   NADH + H+ + (2E)-Dodecenoyl-CoA => NAD + Lauroyl-CoA  (cytosol_0)
   Genes: fig|1736248.4.peg.5008

439. adenylate kinase (Inorganic triphosphate)
   AMP + Triphosphate <=> ADP + PPi  (cytosol_0)
   Genes: fig|1736248.4.peg.1442

440. rxn04133
   H2O + 5-Hydroxyisourate => CO2 + H+ + Allantoin  (cytosol_0)
   Genes: unknown gene

441. Acetamide amidohydrolase, EC 3.5.1.4
   H2O + Acetamide => NH3 + Acetate  (cytosol_0)
   Genes: fig|1736248.4.peg.364

442. myristoyl-lipoteichoic acid synthesis (n=24), linked, N-acetylglucosamine substituted, EC 2.7.8.-
   24 UDP-N-acetylglucosamine + Myristoyllipoteichoic acid (n=24), linked, unsubstituted <=> 24 UDP + Myristoyllipoteichoic acid (n=24), linked, N-acetyl-D-glucosamine  (cytosol_0)
   Genes: fig|1736248.4.peg.3353

443. protein dithiol NADP oxidoreductase, EC 1.8.1.8
   NADP + Protein dithiol <=> NADPH + H+ + Protein disulfide  (cytosol_0)
   Genes: fig|1736248.4.peg.2764

444. Cystathionine L-homocysteine-lyase (deaminating), EC 4.4.1.8
   H2O + Cystathionine => NH3 + Pyruvate + Homocysteine  (cytosol_0)
   Genes: fig|1736248.4.peg.2792

445. 2-Acetolactate pyruvate-lyase (carboxylating), EC 2.2.1.6
   TPP + ALCTT <=> Pyruvate + 2-Hydroxyethyl-ThPP  (cytosol_0)
   Genes: fig|1736248.4.peg.890 and (fig|1736248.4.peg.3885 or fig|1736248.4.peg.888)

446. (S)-2-Aceto-2-hydroxybutanoate pyruvate-lyase (carboxylating), EC 2.2.1.6
   2-Oxobutyrate + 2-Hydroxyethyl-ThPP <=> TPP + 2-Aceto-2-hydroxybutanoate  (cytosol_0)
   Genes: fig|1736248.4.peg.890 and (fig|1736248.4.peg.888 or fig|1736248.4.peg.3885)

447. Ferredoxin:NADP+ oxidoreductase, EC 1.18.1.2
   NADP + H+ + Reducedferredoxin <=> NADPH + Oxidizedferredoxin  (cytosol_0)
   Genes: fig|1736248.4.peg.1597

448. trans-Octodec-2-enoyl-ACP:NAD+ oxidoreductase (A-specific), EC 1.3.1.0
   NADH + H+ + trans-Octodec-2-enoyl-ACP => NAD + Octodecanoyl-ACP  (cytosol_0)
   Genes: fig|1736248.4.peg.2242 or fig|1736248.4.peg.2752

449. 2-Methylpropanoyl-CoA:oxygen 2,3-oxidoreductase, EC 1.3.99.2
   O2 + 2 Isobutyryl-CoA => 2 H2O + 2 Methacrylyl-CoA  (cytosol_0)
   Genes: fig|1736248.4.peg.4820 or fig|1736248.4.peg.5031

450. Pentanamide amidohydrolase, EC 3.5.1.50
   H2O + Valeramide <=> NH3 + Valerate  (cytosol_0)
   Genes: fig|1736248.4.peg.3587 or fig|1736248.4.peg.1864

451. S-Alkyl-L-cysteine S-oxide alkyl-sulfenate-lyase, EC 4.4.1.4
   S-Alkyl-L-cysteine S-oxide <=> Dehydroalanine + Alkyl sulfenate  (cytosol_0)
   Genes: fig|1736248.4.peg.2792

452. isotetradecanoyl-lipoteichoic acid synthesis (n=24), linked, N-acetylglucosamine substituted, EC 2.7.8.-
   24 UDP-N-acetylglucosamine + Isotetradecanoyllipoteichoic acid (n=24), linked, unsubstituted <=> 24 UDP + Isotetradecanoyllipoteichoic acid (n=24), linked, N-acetyl-D-glucosamine  (cytosol_0)
   Genes: fig|1736248.4.peg.3353

453. 4-(phosphonooxy)threonine:NAD oxidoreductase, EC 1.1.1.262
   NAD + 4-(Phosphonooxy)-threonine <=> NADH + CO2 + 3-Amino-2-oxopropyl phosphate  (cytosol_0)
   Genes: fig|1736248.4.peg.2416

454. LPS heptose kinase I (LPS core synthesis)
   heptosyl-heptosyl-kdo2-lipidA + ATP => phospho-heptosyl-heptosyl-kdo2-lipidA + ADP + 4 H+  (cytosol_0)
   Genes: unknown gene

455. heptosyltransferase III (LPS core synthesis)
   phospho-heptosyl-heptosyl-kdo2-lipidA + ADP-L-glycero-D-manno-heptose => ADP + heptosyl-phospho-heptosyl-heptosyl-kdo2-lipidA  (cytosol_0)
   Genes: unknown gene

456. LPS heptose kinase II (LPS core synthesis)
   ATP + heptosyl-phospho-heptosyl-heptosyl-kdo2-lipidA => ADP + phospho-heptosyl-phospho-heptosyl-heptosyl-kdo2-lipidA + H+  (cytosol_0)
   Genes: unknown gene

457. 3-deoxy-D-manno-octulosonic acid transferase III (LPS core biosynthesis)
   phospho-heptosyl-phospho-heptosyl-heptosyl-kdo2-lipidA + CMP-KDO => kdo-phospho-heptosyl-phospho-heptosyl-heptosyl-kdo2-lipidA + H+ + CMP  (cytosol_0)
   Genes: unknown gene

458. rhamnosyltransferase I (LPS core biosynthesis)
   dTDP-rhamnose + kdo-phospho-heptosyl-phospho-heptosyl-heptosyl-kdo2-lipidA + 4 H+ => dTDP + inner core oligosaccharide lipid A  (cytosol_0)
   Genes: unknown gene

459. glucosyltransferase I (LPS core synthesis)
   UDP-glucose + inner core oligosaccharide lipid A => glucosyl-inner core oligosaccharide lipid A + 4 H+ + UDP  (cytosol_0)
   Genes: unknown gene

460. galactosyltransferase I (LPS core synthesis)
   glucosyl-inner core oligosaccharide lipid A + UDP-glucose => galactosyl-glucosyl-inner core oligosaccharide lipid A + UDP  (cytosol_0)
   Genes: unknown gene

461. glucosyltransferase II (LPS core synthesis)
   galactosyl-glucosyl-inner core oligosaccharide lipid A + UDP-glucose => UDP + glucosyl-galactosyl-glucosyl-inner core oligosaccharide lipid A  (cytosol_0)
   Genes: unknown gene

462. glucosyltransferase III (LPS core synthesis)
   glucosyl-galactosyl-glucosyl-inner core oligosaccharide lipid A + UDP-glucose => glucosyl-glucosyl-galactosyl-glucosyl-inner core oligosaccharide lipid A + UDP  (cytosol_0)
   Genes: unknown gene

463. heptosyltransferase IV (LPS core synthesis)
   glucosyl-glucosyl-galactosyl-glucosyl-inner core oligosaccharide lipid A + ADP-L-glycero-D-manno-heptose => core oligosaccharide lipid A + ADP  (cytosol_0)
   Genes: unknown gene

464. Malonyl-CoA:anthranilate N-malonyltransferase, EC 2.3.1.113
   Malonyl-CoA + Anthranilate <=> CoA + N-Malonylanthranilate  (cytosol_0)
   Genes: fig|1736248.4.peg.4424

465. biotin-carboxyl-carrier-protein:carbon-dioxide ligase (ADP-forming), EC 6.3.4.14
   ATP + H2CO3 + Holo-[carboxylase] <=> ADP + Phosphate + H+ + Carboxybiotin-carboxyl-carrier protein  (cytosol_0)
   Genes: fig|1736248.4.peg.3563 and unknown gene and fig|1736248.4.peg.3562 and unknown gene

466. Acetyl-CoA:carbon-dioxide ligase (ADP-forming), EC 6.4.1.2
   Acetyl-CoA + Carboxybiotin-carboxyl-carrier protein => Malonyl-CoA + Holo-[carboxylase]  (cytosol_0)
   Genes: fig|1736248.4.peg.3752 and fig|1736248.4.peg.4044

467. glycogen synthase (ADPGlc), EC 2.4.1.21
   ADPglucose + glycogen(n-1) <=> ADP + Glycogen  (cytosol_0)
   Genes: fig|1736248.4.peg.3347

468. 1 4 alpha glucan branching enzyme
   Phosphate + Glycogen <=> Glucose-1-phosphate + glycogen(n-1)  (cytosol_0)
   Genes: fig|1736248.4.peg.3349